Threonine and Lysine Metabolism in an organism or community that the file does not name
Subsystem of P3_G9 (Mvgnu/glyclact), a genome-scale metabolic model of an organism or community that the file does not name. It holds 18 reactions and 21 genes.
The model file names no subsystems; reactions are grouped by the subsystem or pathway that their identifiers have in BiGG, VMH, KEGG or MetaCyc, so a group may be only a fragment of its pathway.

reaction | equation | compartment | EC | gene rule | PMID
Aminopropanol dehydrogenase reversible | Aminoacetone + H+ + NADH <=> 1-Aminopropan-2-ol + NAD+ | cytosol | 1.1.1.75, 2.3.1.37 | FAFGDGMC_02216 | -
Aspartate kinase | L-Aspartate + ATP <=> 4-Phospho-L-aspartate + ADP | cytosol | 2.7.2.4 | FAFGDGMC_02545 or FAFGDGMC_02710 | -
Aspartate-semialdehyde dehydrogenase | L-Aspartate 4-semialdehyde + NADP+ + Phosphate <=> 4-Phospho-L-aspartate + H+ + NADPH | cytosol | 1.2.1.11 | FAFGDGMC_01944 | -
L-allo-threonine dehydrogenase | L-Allo-threonine + NADP+ <=> L-2-Amino-3-oxobutanoate + H+ + NADPH | cytosol | 1.1.1.381 | FAFGDGMC_00001 or FAFGDGMC_06059 | -
Homoserine dehydrogenase (NADPH) | L-Homoserine + NADP+ <=> L-Aspartate 4-semialdehyde + H+ + NADPH | cytosol | 1.1.1.3 | FAFGDGMC_04995 | -
Dihydrodipicolinate synthase | L-Aspartate 4-semialdehyde + Pyruvate => 2,3-Dihydrodipicolinate + 2 H2O + H+ | cytosol | - | FAFGDGMC_02546 or FAFGDGMC_03547 | -
Dihydrodipicolinate reductase (NADPH) | 2,3-Dihydrodipicolinate + H+ + NADPH => NADP+ + 2,3,4,5-Tetrahydrodipicolinate | cytosol | 1.3.1.26 | FAFGDGMC_00672 | -
Tetrahydrodipicolinate succinylase | H2O + Succinyl-CoA + 2,3,4,5-Tetrahydrodipicolinate => CoA + N-Succinyl-2-L-amino-6-oxoheptanedioate | cytosol | 2.3.1.117 | - | -
Succinyldiaminopimelate transaminase | 2-Oxoglutarate + N-Succinyl-LL-2,6-diaminoheptanedioate <=> L-Glutamate + N-Succinyl-2-L-amino-6-oxoheptanedioate | cytosol | 2.6.1.17 | FAFGDGMC_01047 or FAFGDGMC_04221 | -
Homoserine kinase | ATP + L-Homoserine => ADP + H+ + O-Phospho-L-homoserine | cytosol | 2.7.1.39 | FAFGDGMC_00201 or FAFGDGMC_04996 | -
Threonine synthase | H2O + O-Phospho-L-homoserine => Phosphate + L-Threonine | cytosol | 4.2.3.1 | FAFGDGMC_03149 | -
Threonine aldolase | L-Threonine => Acetaldehyde + Glycine | cytosol | 4.1.2.48, 4.1.2.5 | FAFGDGMC_02701 or FAFGDGMC_04627 | -
Succinyl-diaminopimelate desuccinylase | H2O + N-Succinyl-LL-2,6-diaminoheptanedioate => LL-2,6-Diaminoheptanedioate + Succinate | cytosol | 3.5.1.18 | - | -
Diaminopimelate epimerase | LL-2,6-Diaminoheptanedioate <=> Meso-2,6-Diaminoheptanedioate | cytosol | 5.1.1.7 | FAFGDGMC_04079 | -
Diaminopimelate decarboxylase | Meso-2,6-Diaminoheptanedioate + H+ => CO2 + L-Lysine | cytosol | 4.1.1.20 | FAFGDGMC_05818 | -
Lysine 2,3-aminomutase | L-Lysine <=> (3S)-3,6-Diaminohexanoate | cytosol | 5.4.3.2 | FAFGDGMC_03183 | -
Lysine decarboxylase | H+ + L-Lysine => 1,5-Diaminopentane + CO2 | cytosol | 4.1.1.18 | FAFGDGMC_05723 | -
L-allo-Threonine Aldolase | L-Allo-threonine => Acetaldehyde + Glycine | cytosol | - | FAFGDGMC_04627 | -